thiamine diphosphate biosynthesis II (Bacillus) in an organism or community that the file does not name
Subsystem of GCA_002925905.1 (dienerlab/2026_strain_course), a genome-scale metabolic model of an organism or community that the file does not name. It holds 3 reactions and 2 genes.

- 4-Methyl-5--2-phosphoethyl-thiazole + 4-Amino-2-methyl-5-diphosphomethylpyrimidine -> PPi + Thiamine phosphate in the cytosol. 2-methyl-4-amino-5-hydroxymethylpyrimidine-diphosphate:4-methyl-5-(2-phosphoethyl)-thiazole 2-methyl-4-aminopyridine-5-methenyltransferase (EC 2.5.1.3), encoded by PRDB01000001_1_480. KEGG R03223; MetaNetX MNXR104908.
- H+ + ATP + Thiamine phosphate -> TPP + ADP in the cytosol. ATP:thiamin-phosphate phosphotransferase (EC 2.7.4.16), encoded by PRDB01000010_1_61. KEGG R00617; MetaNetX MNXR104907.
- H+ + 4-Amino-2-methyl-5-diphosphomethylpyrimidine + 2-(2-Carboxy-4-methylthiazol-5-yl)ethyl phosphate -> PPi + CO2 + Thiamine phosphate in the cytosol. thiamine-phosphate diphosphorylase (EC 2.5.1.3), encoded by PRDB01000001_1_480.